Aminobenzoate degradation - Rhodococcus sp. H-CA8f
KEGG pathway rhoh00627
Organism: Rhodococcus sp. H-CA8f (Prokaryotes > Bacteria > Actinomycetota > Rhodococcus)
The steps and any description are KEGG's general ones. This genome's genes are matched to them by orthology.
Only part of this genome's gene assignments is listed here.
Class: Metabolism > Xenobiotics biodegradation and metabolism

## Reactions
Benzoyl phosphate => Benzoate. Benzoyl phosphate + H2O <=> Benzoate + Orthophosphate (R01421, EC 3.6.1.7). Catalysed by acylphosphatase: CPI83_17375.
4-Hydroxybenzaldehyde => 4-Hydroxybenzoate. 4-Hydroxybenzaldehyde + NAD+ + H2O <=> 4-Hydroxybenzoate + NADH + H+ (R01293, EC 1.2.1.28). Catalysed by benzaldehyde dehydrogenase (NAD): CPI83_02265.
Benzaldehyde => Benzoate. Benzaldehyde + NAD+ + H2O <=> Benzoate + NADH + H+ (R01419, EC 1.2.1.28). Catalysed by benzaldehyde dehydrogenase (NAD): CPI83_02265.
Crotonoyl-CoA => (S)-3-Hydroxybutanoyl-CoA. (S)-3-Hydroxybutanoyl-CoA <=> Crotonoyl-CoA + H2O (R03026, EC 4.2.1.17). Catalysed by enoyl-CoA hydratase: CPI83_10435, CPI83_17745.
Benzonitrile => Benzamide. Benzonitrile + H2O <=> Benzamide (R05596, EC 4.2.1.84). Catalysed by nitrile hydratase subunit alpha: nthA (CPI83_00555); nitrile hydratase subunit beta: nthB (CPI83_00550).
Benzamide => Benzoate. Benzamide + H2O <=> Benzoate + Ammonia (R05590, EC 3.5.1.4). Catalysed by amidase: CPI83_00560, CPI83_00695, CPI83_01630, CPI83_03100, CPI83_05335, CPI83_09020, CPI83_10885, CPI83_11580, amiE (CPI83_26440), CPI83_28155.
